One subsystem of ModelinRefCondition_utp_c (bgoli/cbmpy-dev), a genome-scale metabolic model of an organism or community that the file does not name: 22 reactions.
The model file names no subsystems; reactions are grouped by the subsystem or pathway that their identifiers have in BiGG, VMH, KEGG or MetaCyc, so a group may be only a fragment of its pathway.

1. Glucokinase
   ATP + D-Glucose -> ADP + H+ + D-Glucose 6-phosphate  (cytosol)

2. enolase, EC 4.2.1.11
   D-Glycerate 2-phosphate <-> H2O + Phosphoenolpyruvate  (cytosol)

3. pyruvate kinase, EC 2.7.1.40
   ADP + H+ + Phosphoenolpyruvate -> ATP + Pyruvate  (cytosol)

4. pyruvate dehydrogenase, EC 1.2.1, 1.2.1.51, 1.2.4.1
   Nicotinamide adenine dinucleotide + Coenzyme A + Pyruvate -> Nicotinamide adenine dinucleotide - reduced + CO2 + Acetyl-CoA  (cytosol)

5. phosphoenolpyruvate synthase, EC 2.7.9.2
   ATP + H2O + Pyruvate -> 2 H+ + Phosphate + AMP + Phosphoenolpyruvate  (cytosol)

6. Pyruvate-ferredoxin oxidoreductase, EC 1.2.7.1, 1.2.7.11
   Coenzyme A + Pyruvate + 2 Oxidized ferredoxin -> H+ + CO2 + Acetyl-CoA + 2 Reduced ferredoxin  (cytosol)

7. phosphoglycerate mutase, EC 5.4.2.1, 5.4.2.11, 5.4.2.12
   D-Glycerate 2-phosphate <-> 3-Phospho-D-glycerate  (cytosol)

8. phosphoglycerate kinase, EC 2.7.2.3
   ATP + 3-Phospho-D-glycerate <-> ADP + 3-Phospho-D-glyceroyl phosphate  (cytosol)

9. glyceraldehyde-3-phosphate dehydrogenase (NAD(P)+) (phosphorylating), EC 1.2.1.13, 1.2.1.59
   H+ + Nicotinamide adenine dinucleotide phosphate - reduced + 3-Phospho-D-glyceroyl phosphate -> Nicotinamide adenine dinucleotide phosphate + Phosphate + Glyceraldehyde 3-phosphate  (cytosol)

10. triose-phosphate isomerase, EC 5.3.1.1
   Dihydroxyacetone phosphate <-> Glyceraldehyde 3-phosphate  (cytosol)

11. fructose-bisphosphate aldolase, EC 4.1.2.13
   D-Fructose 1,6-bisphosphate <-> Glyceraldehyde 3-phosphate + Dihydroxyacetone phosphate  (cytosol)

12. Diphosphoglyceromutase, EC 5.4.2.4
   3-Phospho-D-glyceroyl phosphate <-> H+ + 2,3-Disphospho-D-glycerate  (cytosol)

13. hexokinase (D-glucose_ATP), EC 2.7.1.1, 2.7.1.2
   ATP + D-Glucose -> ADP + D-Glucose 6-phosphate + H+  (cytosol)

14. Glucose-6-phosphate isomerase, EC 5.3.1.9
   D-Glucose 6-phosphate <-> D-Fructose 6-phosphate  (cytosol)

15. Phosphofructokinase, EC 2.7.1.11
   ATP + D-Fructose 6-phosphate -> ADP + H+ + D-Fructose 1,6-bisphosphate  (cytosol)

16. fructose-bisphosphatase, EC 3.1.3.11
   H2O + D-Fructose 1,6-bisphosphate -> Phosphate + D-Fructose 6-phosphate  (cytosol)

17. alcohol dehydrogenase (ethanol, NADP), EC 1.1.1.1, 1.1.1.184, 1.1.1.2
   Nicotinamide adenine dinucleotide phosphate + Ethanol <-> H+ + Nicotinamide adenine dinucleotide phosphate - reduced + Acetaldehyde  (cytosol)

18. glycogen phosphorylase
   Phosphate + Glycogen -> D-Glucose 1-phosphate  (cytosol)

19. glucose-1-phosphate adenylyltransferase, EC 2.7.7.27
   ATP + H+ + D-Glucose 1-phosphate -> Diphosphate + ADPglucose  (cytosol)

20. glycogen synthase (ADPGlc), EC 2.4.1.21
   ADPglucose -> ADP + H+ + Glycogen  (cytosol)

21. 1,4-alpha-glucan branching enzyme (glycogen -> bglycogen), EC 2.4.1.18
   Glycogen -> branching glycogen  (cytosol)

22. glycogen phosphorylase, EC 2.4.1.1
   Phosphate + branching glycogen -> D-Glucose 1-phosphate  (cytosol)

Subsystem: Glycolysis / Gluconeogenesis